One subsystem of bin_003 (David-Lee86/min-com-choc), a genome-scale metabolic model of an organism or community that the file does not name: 5 reactions and 4 genes.

- chitin + H2O => 2 a chitodextrin in the cytosol. (1->4)-2-acetamido-2-deoxy-beta-D-glucan glycanohydrolase, encoded by (bin_003_contig12_25600_25779_+) or (bin_003_contig12_25785_26384_+).
- a chitodextrin + H2O => N,N'-diacetylchitobiose + N,N',N''-triacetylchitotriose in the cytosol. N,N'-diacetylchitobiose synthase, no gene assigned.
- N,N'-diacetylchitobiose + H2O => 2 N-Acetyl-D-glucosamine in the cytosol. N,N'-diacetylchitobiose β-N-acetylglucosaminidase, encoded by (bin_003_contig12_208131_209174_-) or (bin_003_contig5_91741_93852_-).
- N,N',N''-triacetylchitotriose + H2O => N,N'-diacetylchitobiose + N-Acetyl-D-glucosamine in the cytosol. chitotriose β-N-acetylglucosaminidase, encoded by (bin_003_contig12_208131_209174_-) or (bin_003_contig5_91741_93852_-).
- a chitodextrin [extracellular] => a chitodextrin [cytosol]. TRANS-RXN-323, no gene assigned.

Genes: bin_003_contig12_208131_209174_-, bin_003_contig5_91741_93852_-, bin_003_contig12_25600_25779_+, bin_003_contig12_25785_26384_+

Subsystem: chitin degradation II (Vibrio)